Pantothenate and CoA biosynthesis in Mycoplasma wenyonii str. Massachusetts
Subsystem of KBase model GCF_000277795.1, a genome-scale metabolic model of Mycoplasma wenyonii str. Massachusetts. It holds 12 reactions.
The model file names no subsystems; reactions are grouped by the subsystem or pathway that their identifiers have in BiGG, VMH, KEGG or MetaCyc, so a group may be only a fragment of its pathway.

reaction | equation | compartment | EC | gene rule | PMID
rxn00003_c0: pyruvate:pyruvate acetaldehydetransferase (decarboxylating) | 2 Pyruvate + H+ => CO2 + ALCTT | cytosol | 2.2.1.6 | - | -
rxn02186_c0: 2,3-Dihydroxy-3-methylbutanoate:NADP+ oxidoreductase (isomerizing) | NADPH + H+ + ALCTT => NADP + 2,3-Dihydroxy-isovalerate | cytosol | 1.1.1.86 | - | -
rxn00898_c0: 2,3-Dihydroxy-3-methylbutanoate hydro-lyase | 2,3-Dihydroxy-isovalerate => H2O + 3-Methyl-2-oxobutanoate | cytosol | 4.2.1.9 | - | -
rxn00912_c0: 5,10-Methylenetetrahydrofolate:3-methyl-2-oxobutanoate hydroxymethyltransferase | H2O + 3-Methyl-2-oxobutanoate + 5-10-Methylenetetrahydrofolate => Tetrahydrofolate + 2-Dehydropantoate | cytosol | 2.1.2.11 | - | -
rxn01790_c0: (R)-Pantoate:NADP+ 2-oxidoreductase | NADPH + H+ + 2-Dehydropantoate => NADP + Pantoate | cytosol | 1.1.1.169 | - | -
rxn01792_c0: Pantothenate amidohydrolase | beta-Alanine + Pantoate => H2O + PAN | cytosol | 3.5.1.22 | - | -
rxn12510_c0: ATP:pantothenate 4'-phosphotransferase | ATP + PAN => ADP + H+ + 4-phosphopantothenate | cytosol | 2.7.1.33 | - | -
rxn12512_c0: (R)-4'-Phosphopantothenate:L-cysteine ligase | ATP + L-Cysteine + 4-phosphopantothenate => PPi + AMP + 2 H+ + (R)-4'-Phosphopantothenoyl-L-cysteine | cytosol | 6.3.2.5, 6.3.2.51 | - | -
rxn02341_c0: N-[(R)-4'-Phosphopantothenoyl]-L-cysteine carboxy-lyase | H+ + (R)-4'-Phosphopantothenoyl-L-cysteine => CO2 + Phosphopantetheine | cytosol | 4.1.1.36 | - | -
rxn02176_c0: Dephospho-CoA nucleotidohydrolase | AMP + 2 H+ + Phosphopantetheine => H2O + Dephospho-CoA | cytosol | 3.6.1.9 | - | -
rxn00100_c0: ATP:dephospho-CoA 3'-phosphotransferase | ATP + Dephospho-CoA => ADP + CoA + H+ | cytosol | 2.7.1.24 | - | -
rxn06022_c0: [Acyl-carrier-protein] 4'-pantetheine-phosphohydrolase | 2 H+ + Phosphopantetheine + apo-ACP => H2O + ACP | cytosol | 3.1.4.14 | - | -